A KEGG organism pathway
Organism: Bacillus subtilis subsp. subtilis RO-NN-1 (Prokaryotes > Bacteria > Bacilli > Bacillus)
Projected from a reference pathway through KEGG orthologs, so not all of it need apply to this organism.

Reaction sequence 1
(1) Phosphoenolpyruvate + D-Erythrose 4-phosphate => 2-Dehydro-3-deoxy-D-arabino-heptonate 7-phosphate. Phosphoenolpyruvate + D-Erythrose 4-phosphate + H2O <=> 2-Dehydro-3-deoxy-D-arabino-heptonate 7-phosphate + Orthophosphate (R01826, EC 2.5.1.54). Catalysed by 3-deoxy-7-phosphoheptulonate synthase / chorismate mutase: I33_3029.
(2) 2-Dehydro-3-deoxy-D-arabino-heptonate 7-phosphate => 3-Dehydroquinate. 2-Dehydro-3-deoxy-D-arabino-heptonate 7-phosphate <=> 3-Dehydroquinate + Orthophosphate (R03083, EC 4.2.3.4). Catalysed by 3-dehydroquinate synthase: aroB (I33_2330).
(3) 3-Dehydroquinate <=> 3-Dehydroshikimate. 3-Dehydroquinate <=> 3-Dehydroshikimate + H2O (R03084, EC 4.2.1.10). Catalysed by 3-dehydroquinate dehydratase I: I33_2373; 3-dehydroquinate dehydratase II: yqhS (I33_2527).
(4) 3-Dehydroshikimate <=> Shikimate. Shikimate + NADP+ <=> 3-Dehydroshikimate + NADPH + H+ (R02413, EC 1.1.1.25). Catalysed by shikimate dehydrogenase: aroD (I33_2653).
(5) Shikimate => Shikimate 3-phosphate. ATP + Shikimate <=> ADP + Shikimate 3-phosphate (R02412, EC 2.7.1.71). Catalysed by shikimate kinase: aroK (I33_0360).
(6) Shikimate 3-phosphate <=> 5-O-(1-Carboxyvinyl)-3-phosphoshikimate. Phosphoenolpyruvate + Shikimate 3-phosphate <=> Orthophosphate + 5-O-(1-Carboxyvinyl)-3-phosphoshikimate (R03460, EC 2.5.1.19). Catalysed by 3-phosphoshikimate 1-carboxyvinyltransferase: aroE (I33_2320).
(7) 5-O-(1-Carboxyvinyl)-3-phosphoshikimate => Chorismate. 5-O-(1-Carboxyvinyl)-3-phosphoshikimate <=> Chorismate + Orthophosphate (R01714, EC 4.2.3.5). Catalysed by chorismate synthase: I33_2331.

Reaction sequence 2
(1) Chorismate => Anthranilate. Chorismate + Ammonia <=> Anthranilate + Pyruvate + H2O (R00985, EC 4.1.3.27). Catalysed by anthranilate synthase component I: trpE (I33_2328). Alternatively: Chorismate + L-Glutamine <=> Anthranilate + Pyruvate + L-Glutamate (R00986, EC 4.1.3.27). Catalysed by anthranilate synthase component I: trpE.
(2) Anthranilate <=> N-(5-Phospho-D-ribosyl)anthranilate. N-(5-Phospho-D-ribosyl)anthranilate + Diphosphate <=> Anthranilate + 5-Phospho-alpha-D-ribose 1-diphosphate (R01073, EC 2.4.2.18). Catalysed by anthranilate phosphoribosyltransferase: trpD (I33_2327).
(3) N-(5-Phospho-D-ribosyl)anthranilate <=> 1-(2-Carboxyphenylamino)-1-deoxy-D-ribulose 5-phosphate (R03509, EC 5.3.1.24). Catalysed by phosphoribosylanthranilate isomerase: trpF (I33_2325).
(4) 1-(2-Carboxyphenylamino)-1-deoxy-D-ribulose 5-phosphate <=> Indoleglycerol phosphate. 1-(2-Carboxyphenylamino)-1-deoxy-D-ribulose 5-phosphate <=> Indoleglycerol phosphate + CO2 + H2O (R03508, EC 4.1.1.48). Catalysed by indole-3-glycerol phosphate synthase: trpC (I33_2326).
(5) Indoleglycerol phosphate <=> L-Tryptophan. L-Serine + Indoleglycerol phosphate <=> L-Tryptophan + D-Glyceraldehyde 3-phosphate + H2O (R02722, EC 4.2.1.20). Catalysed by tryptophan synthase alpha chain: trpA (I33_2323); tryptophan synthase beta chain: trpB (I33_2324).

Reaction sequence 3
(1) Chorismate <=> Prephenate (R01715, EC 5.4.99.5). Catalysed by chorismate mutase: aroH (I33_2329); chorismate mutase: I33_2839; 3-deoxy-7-phosphoheptulonate synthase / chorismate mutase: I33_3029.
(2) Prephenate => Phenylpyruvate. Prephenate <=> Phenylpyruvate + H2O + CO2 (R01373, EC 4.2.1.51). Catalysed by prephenate dehydratase: pheA (I33_2838).
(3) Phenylpyruvate <=> L-Phenylalanine. L-Phenylalanine + 2-Oxoglutarate <=> Phenylpyruvate + L-Glutamate (R00694, EC 2.6.1.1, 2.6.1.9). Catalysed by aspartate aminotransferase: aspB (I33_2297); histidinol-phosphate aminotransferase: hisC (I33_2322); aspartate aminotransferase: I33_1085.

Reaction sequence 4
(1) Chorismate <=> Prephenate. Reaction R01715 (aroH, I33_2839, I33_3029), as in step 1 of reaction sequence 3.
(2) Prephenate <=> 3-(4-Hydroxyphenyl)pyruvate. Prephenate + NAD+ <=> 3-(4-Hydroxyphenyl)pyruvate + CO2 + NADH + H+ (R01728, EC 1.3.1.12). Catalysed by prephenate dehydrogenase: tyrA (I33_2321).
(3) 3-(4-Hydroxyphenyl)pyruvate <=> L-Tyrosine. L-Tyrosine + 2-Oxoglutarate <=> 3-(4-Hydroxyphenyl)pyruvate + L-Glutamate (R00734, EC 2.6.1.1, 2.6.1.9). Catalysed by aspartate aminotransferase: aspB; histidinol-phosphate aminotransferase: hisC; aspartate aminotransferase: I33_1085.

Further reactions
* L-Arogenate => L-Phenylalanine. L-Arogenate <=> L-Phenylalanine + H2O + CO2 (R00691, EC 4.2.1.51). Catalysed by prephenate dehydratase: pheA.
* Indoleglycerol phosphate <=> Indole. Indoleglycerol phosphate <=> Indole + D-Glyceraldehyde 3-phosphate (R02340, EC 4.2.1.20). Catalysed by tryptophan synthase alpha chain: trpA; tryptophan synthase beta chain: trpB.
* Indole => L-Tryptophan. L-Serine + Indole <=> L-Tryptophan + H2O (R00674, EC 4.2.1.20). Catalysed by tryptophan synthase alpha chain: trpA; tryptophan synthase beta chain: trpB.

Compounds on the reference map, across all species
Phosphoenolpyruvate; L-Tryptophan; L-Phenylalanine; L-Tyrosine; Anthranilate; 5-Phospho-alpha-D-ribose 1-diphosphate; Phenylpyruvate; 3,4-Dihydroxybenzoate; Chorismate; Prephenate; D-Erythrose 4-phosphate; Quinate; D-Fructose 1,6-bisphosphate; L-Aspartate 4-semialdehyde; Indole; Shikimate; 3-Hydroxybenzoate; L-Arogenate; 3-Dehydroquinate; D-Fructose 1-phosphate; 3-(4-Hydroxyphenyl)pyruvate; 5-O-(1-Carboxyvinyl)-3-phosphoshikimate; 1-(2-Carboxyphenylamino)-1-deoxy-D-ribulose 5-phosphate; 3-Dehydroshikimate; Shikimate 3-phosphate; Indoleglycerol phosphate; N-(5-Phospho-D-ribosyl)anthranilate; 2-Dehydro-3-deoxy-D-arabino-heptonate 7-phosphate; 6-Deoxy-5-ketofructose 1-phosphate; 2-Amino-3,7-dideoxy-D-threo-hept-6-ulosonic acid; L-Homophenylalanine; 2-Oxo-4-phenylbutyric acid; 2-Benzylmalic acid; 3-Benzylmalic acid; (4R,5R)-4,5-Dihydroxycyclohexa-1(6),2-diene-1-carboxylate

The pathway described above: Phenylalanine, tyrosine and tryptophan biosynthesis - Bacillus subtilis subsp. subtilis RO-NN-1
KEGG pathway bsr00400
Class: Metabolism > Amino acid metabolism

Modules complete in this genome
* Shikimate pathway, phosphoenolpyruvate + erythrose-4P => chorismate (M00022)

Related pathways
* Glycolysis / Gluconeogenesis; Pentose phosphate pathway; Ubiquinone and other terpenoid-quinone biosynthesis; Tyrosine metabolism; Phenylalanine metabolism; Benzoate degradation; Tryptophan metabolism; Carbon fixation by Calvin cycle; Folate biosynthesis; Biosynthesis of siderophore group nonribosomal peptides
